One subsystem of Path2Models BMID000000142386, a genome-scale metabolic model of Serratia sp. AS13: 33 reactions and 39 genes.
The model assigns no subsystems; reactions are grouped by the KEGG pathway of their KEGG reaction, so a group may be only a fragment of its pathway. Arrows are two-way because the pipeline did not curate directions.

reaction | equation | compartment | EC | gene rule | PMID
alpha-D-Glucose 6-phosphate ketol-isomerase | beta-D-fructofuranose 6-phosphate(2-) ⇌ alpha-D-glucose 6-phosphate(2-) | intracellular | 5.3.1.9 | SerAS13_4580 | -
alpha-D-Glucose 1-phosphate 1,6-phosphomutase | alpha-D-glucose 6-phosphate(2-) ⇌ alpha-D-glucose 1-phosphate(2-) | intracellular | 5.4.2.10, 5.4.2.2, 5.4.2.5, 5.4.2.6, 5.4.2.8 | SerAS13_1214 | -
UTP:alpha-D-glucose-1-phosphate uridylyltransferase | H(+) + diphosphate(3-) + UDP-D-glucose(2-) ⇌ H(+) + UTP (3-) + alpha-D-glucose 1-phosphate(2-) | intracellular | 2.7.7.9 | SerAS13_1552 or SerAS13_1553 or SerAS13_2742 | -
UDP-glucose glucophosphohydrolase | H2O + UDP-D-glucose(2-) ⇌ 2 H(+) + UMP(2-) + alpha-D-glucose 1-phosphate(2-) | intracellular | 3.6.1.45, 3.6.1.8, 3.6.1.9 | SerAS13_0728 | -
ATP:alpha-D-glucose-1-phosphate adenylyltransferase | H(+) + ATP + alpha-D-glucose 1-phosphate(2-) ⇌ diphosphate(3-) + ADP-D-glucose | intracellular | 2.7.7.27 | SerAS13_4738 | -
ADP-glucose:1,4-alpha-D-glucan 4-alpha-D-glucosyltransferase | linear maltodextrin + ADP ⇌ ADP-D-glucose + linear maltodextrin | intracellular | 2.4.1.21 | SerAS13_4737 | -
1,4-alpha-D-Glucan:1,4-alpha-D-glucan 6-alpha-D-(1,4-alpha-D-glucano)-transferase | linear maltodextrin ⇌ starch | intracellular | 2.4.1.18 | SerAS13_4740 | -
1,4-alpha-D-Glucan glucanohydrolase | starch ⇌ starch + H2O | intracellular | 3.2.1.1 | SerAS13_0014 or SerAS13_1364 | -
1,4-alpha-D-Glucan:orthophosphate alpha-D-glucosyltransferase | linear maltodextrin + alpha-D-glucose 1-phosphate(2-) ⇌ starch + phosphate | intracellular | 2.4.1.1 | SerAS13_4725 or SerAS13_4736 | -
1,4-alpha-D-Glucan glucohydrolase | starch + H2O ⇌ starch + alpha-D-glucose | intracellular | 3.2.1.10, 3.2.1.3 | SerAS13_2262 | -
R09995 | alpha,alpha-trehalose ⇌ starch | intracellular | - | SerAS13_4739 | -
ATP:alpha-D-glucose 6-phosphotransferase | H(+) + alpha-D-glucose 6-phosphate(2-) + ADP ⇌ ATP + alpha-D-glucose | intracellular | 2.7.1.1, 2.7.1.2 | SerAS13_3602 | -
sucrose alpha-glucohydrolase | sucrose + H2O ⇌ beta-D-fructofuranose + alpha-D-glucose | intracellular | 3.2.1.20, 3.2.1.21, 3.2.1.22, 3.2.1.26, 3.2.1.48 | SerAS13_0974 or SerAS13_2517 or SerAS13_3803 or SerAS13_2027 or SerAS13_4351 | -
D-Glucoside glucohydrolase | H2O + D-glucoside ⇌ a primary alcohol + alpha-D-glucose | intracellular | 3.2.1.21 | SerAS13_1344 | -
maltose glucohydrolase | maltose + H2O ⇌ 2 alpha-D-glucose | intracellular | 3.2.1.20 | SerAS13_0974 or SerAS13_2517 or SerAS13_3803 or SerAS13_4724 | -
Isomaltose 6-alpha-D-glucanohydrolase | H2O + isomaltose ⇌ D-glucopyranose + alpha-D-glucose | intracellular | 3.2.1.10, 3.2.1.21 | SerAS13_2262 | -
alpha-D-Glucose 6-phosphate phosphohydrolase | H2O + alpha-D-glucose 6-phosphate(2-) ⇌ phosphate + alpha-D-glucose | intracellular | 3.1.3.9 | SerAS13_3602 | -
D-Glucose-1-phosphate:D-glucose-1-phosphate 6-phosphotransferase | alpha-D-glucose 1,6-bisphosphate(4-) + alpha-D-glucose ⇌ 2 alpha-D-glucose 1-phosphate(2-) | intracellular | 2.7.1.41 | SerAS13_3291 | -
alpha,alpha-Trehalose-6-phosphate phosphoglucohydrolase | H2O + alpha,alpha-trehalose 6-phosphate(2-) ⇌ D-glucopyranose + beta-D-glucose 6-phosphate(2-) | intracellular | 3.2.1.122, 3.2.1.93 | SerAS13_2259 or SerAS13_3822 or SerAS13_0473 | -
Maltose-6'-phosphate 6-phosphoglucohydrolase | H2O + maltose 6'-phosphate(2-) ⇌ D-glucopyranose + beta-D-glucose 6-phosphate(2-) | intracellular | 3.2.1.122 | SerAS13_2259 or SerAS13_3822 | -
1,4-alpha-D-Glucan:1,4-alpha-D-glucan 4-alpha-D-glycosyltransferase | maltose ⇌ D-glucopyranose + linear maltodextrin | intracellular | 2.4.1.25 | SerAS13_4724 or SerAS13_0974 or SerAS13_2517 or SerAS13_3803 | -
ATP:D-fructose 6-phosphotransferase | H(+) + ADP + beta-D-fructofuranose 6-phosphate(2-) ⇌ beta-D-fructofuranose + ATP | intracellular | 2.7.1.1, 2.7.1.4 | SerAS13_0958 or SerAS13_4348 | -
Sucrose 6-phosphate fructohydrolase | H2O + Sucrose 6-phosphate ⇌ beta-D-fructofuranose + alpha-D-glucose 6-phosphate(2-) | intracellular | 3.2.1.26, 3.2.1.- | SerAS13_2027 or SerAS13_4351 | -
UDPglucose:D-glucose-6-phosphate 1-alpha-D-glucosyltransferase | H(+) + UDP + alpha,alpha-trehalose 6-phosphate(2-) ⇌ alpha-D-glucose 6-phosphate(2-) + UDP-D-glucose(2-) | intracellular | 2.4.1.15 | SerAS13_0520 | -
UDP-glucose:NAD+ 6-oxidoreductase | H2O + UDP-D-glucose(2-) + 2 NAD(+) ⇌ 3 H(+) + 2 NADH(2-) + UDP-alpha-D-glucuronate(3-) | intracellular | 1.1.1.22 | SerAS13_2741 | -
UDP-glucuronate 4-epimerase | UDP-alpha-D-galacturonate ⇌ UDP-alpha-D-glucuronate(3-) | intracellular | 5.1.3.6 | SerAS13_2740 | -
UDP-glucose:glycogen 4-alpha-D-glucosyltransferase | UDP + Cellulose ⇌ UDP-D-glucose(2-) + Cellulose | intracellular | 2.4.1.12 | SerAS13_0109 | -
1,4-beta-D-Glucan glucohydrolase | H2O + Cellulose ⇌ beta-D-glucose + Cellulose | intracellular | 3.2.1.21 | SerAS13_1344 | -
cellobiose glucohydrolase | H2O + cellobiose ⇌ 2 beta-D-glucose | intracellular | 3.2.1.21 | SerAS13_1344 | -
1,4-(1,3;1,4)-beta-D-Glucan 4-glucanohydrolase | H2O + Cellulose ⇌ cellobiose + Cellulose | intracellular | 3.2.1.4, 3.2.1.91 | SerAS13_0111 | -
R02780 | 2 H(+) + alpha,alpha-trehalose 6-phosphate(2-) + Protein histidine ⇌ alpha,alpha-trehalose + Protein N(pi)-phospho-L-histidine | intracellular | 2.7.1.69 | SerAS13_0475 or SerAS13_3643 | -
Protein-N(pai)-phosphohistidine:sugar N(pai)-phosphotransferase | 2 H(+) + maltose 6'-phosphate(2-) + Protein histidine ⇌ maltose + Protein N(pi)-phospho-L-histidine | intracellular | 2.7.1.69 | SerAS13_2218 or SerAS13_3643 or SerAS13_3821 | -
D-xylose xylohydrolase | H2O + 1,4-beta-D-Xylan ⇌ D-xylose + 1,4-beta-D-Xylan | intracellular | 3.2.1.37 | SerAS13_2184 | -

Genes: SerAS13_4580, SerAS13_1214, SerAS13_3602, SerAS13_1552, SerAS13_1553, SerAS13_2742, SerAS13_2741, SerAS13_0958, SerAS13_4348, SerAS13_0728, SerAS13_1344, SerAS13_2259, SerAS13_3822, SerAS13_0473, SerAS13_2184, SerAS13_2027, SerAS13_4351, SerAS13_0974, SerAS13_2517, SerAS13_3803, SerAS13_0111, SerAS13_0109, SerAS13_2740, SerAS13_0520, SerAS13_4738, SerAS13_4740, SerAS13_0014, SerAS13_1364, SerAS13_4724, SerAS13_4725, SerAS13_4736, SerAS13_4737, SerAS13_2262, SerAS13_0475, SerAS13_3643, SerAS13_2218, SerAS13_3821, SerAS13_4739, SerAS13_3291

Subsystem: Starch and sucrose metabolism